Tyrosine, Tryptophan, and Phenylalanine Metabolism in an organism or community that the file does not name
Subsystem of iCTH667 (maranasgroup/iCTH669), a genome-scale metabolic model of an organism or community that the file does not name. It holds 13 reactions and 20 genes.
The model file names no subsystems; reactions are grouped by the subsystem or pathway that their identifiers have in BiGG, VMH, KEGG or MetaCyc, so a group may be only a fragment of its pathway.

1. Phenylalanine transaminase (PHETA1), EC 2.6.1.1, 2.6.1.5, 2.6.1.9, 2.6.1.57
   2 Oxoglutarate c + L Phenylalanine c <-> L Glutamate c + Phenylpyruvate_c  (cytosol)
   Genes: CLO1313_RS07420_CDS_1 [CLO1313_RS07420] or CLO1313_RS09395_CDS_1 [CLO1313_RS09395] or CLO1313_RS01930_CDS_1 [CLO1313_RS01930] or CLO1313_RS08370_CDS_1 [CLO1313_RS08370] or CLO1313_RS02140_CDS_1 [CLO1313_RS02140] or CLO1313_RS08165_CDS_1 [CLO1313_RS08165]

2. Tyrosine transaminase (TYRTA), EC 2.6.1.1, 2.6.1.5, 2.6.1.9, 2.6.1.57
   2 Oxoglutarate c + L Tyrosine c <-> p hydroxyphenylpyruvate c + L Glutamate c  (cytosol)
   Genes: CLO1313_RS07420_CDS_1 [CLO1313_RS07420] or CLO1313_RS09395_CDS_1 [CLO1313_RS09395] or CLO1313_RS01930_CDS_1 [CLO1313_RS01930] or CLO1313_RS08370_CDS_1 [CLO1313_RS08370] or CLO1313_RS02140_CDS_1 [CLO1313_RS02140] or CLO1313_RS08165_CDS_1 [CLO1313_RS08165]

3. Anthranilate synthase (ANS), EC 4.1.3.27
   Chorismate_c + L Glutamine c -> Anthranilate_c + L Glutamate c + H plus c + Pyruvate_c  (cytosol)
   Genes: CLO1313_RS06820_CDS_1 [CLO1313_RS06820]

4. Anthranilate phosphoribosyltransferase (ANPRT), EC 2.4.2.18
   Anthranilate_c + PRPP_c -> H plus c + PPi_c + N 5 phosphoribosyl anthranilate c  (cytosol)
   Genes: CLO1313_RS06825_CDS_1 [CLO1313_RS06825]

5. Prephenate dehydratase (PPNDH), EC 4.2.1.51, 4.2.1.91
   H plus c + Prephenate_c -> CO2_c + H2O_c + Phenylpyruvate_c  (cytosol)
   Genes: CLO1313_RS14905_CDS_1 [CLO1313_RS14905]

6. Quinate dehydrogenase (QUINDH), EC 1.1.1.24, 1.1.1.282
   5 Dehydroquinate c + H plus c + NADH_c -> NAD_c + Quinate_c  (cytosol)
   Genes: CLO1313_RS06920_CDS_1 [CLO1313_RS06920]

7. Prephenate dehydrogenase (PPND), EC 1.3.1.12
   NAD_c + Prephenate_c -> p hydroxyphenylpyruvate c + CO2_c + NADH_c  (cytosol)
   Genes: CLO1313_RS12510_CDS_1 [CLO1313_RS12510]

8. Indole-3-glycerol-phosphate synthase (IGPS), EC 4.1.1.48
   1 2 carboxyphenylamino 1 deoxyribulose 5 phosphate c + H plus c -> Indoleglycerol phosphate c + CO2_c + H2O_c  (cytosol)
   Genes: CLO1313_RS06830_CDS_1 [CLO1313_RS06830]

9. Tryptophan synthase (indoleglycerol phosphate) (TRPS3), EC 4.1.2.8, 4.2.1.20
   Indoleglycerol phosphate c -> Glyceraldehyde3 phosphate c + indol_c  (cytosol)
   Genes: CLO1313_RS04305_CDS_1 [CLO1313_RS04305] or CLO1313_RS04300_CDS_1 [CLO1313_RS04300] or CLO1313_RS05330_CDS_1 [CLO1313_RS05330]

10. Tryptophan synthase (indole) (TRPS2), EC 4.2.1.20
   indol_c + L Serine c -> H2O_c + L Tryptophan c  (cytosol)
   Genes: CLO1313_RS04305_CDS_1 [CLO1313_RS04305] or CLO1313_RS04300_CDS_1 [CLO1313_RS04300] or CLO1313_RS05330_CDS_1 [CLO1313_RS05330]

11. Chorismate mutase (CHORM), EC 5.4.99.5
   Chorismate_c -> Prephenate_c  (cytosol)
   Genes: CLO1313_RS07640_CDS_1 [CLO1313_RS07640] or CLO1313_RS04470_CDS_1 [CLO1313_RS04470]

12. 3-dehydroquinate synthase (DHQS), EC 4.2.3.4
   DAHP_c -> 5 Dehydroquinate c + Phosphate_c  (cytosol)
   Genes: CLO1313_RS07260_CDS_1 [CLO1313_RS07260]

13. 3-phosphoshikimate 1-carboxyvinyltransferase (PSCVT), EC 2.5.1.19
   Phosphoenolpyruvate_c + 3 phosphoshikimate c -> 5 O 1 Carboxyvinyl 3 phosphoshikimate c + Phosphate_c  (cytosol)
   Genes: CLO1313_RS03255_CDS_1 [CLO1313_RS03255] or CLO1313_RS12515_CDS_1 [CLO1313_RS12515]

Genes: CLO1313_RS04305_CDS_1, CLO1313_RS04300_CDS_1, CLO1313_RS05330_CDS_1, CLO1313_RS07420_CDS_1, CLO1313_RS09395_CDS_1, CLO1313_RS01930_CDS_1, CLO1313_RS08370_CDS_1, CLO1313_RS02140_CDS_1, CLO1313_RS08165_CDS_1, CLO1313_RS06820_CDS_1, CLO1313_RS06825_CDS_1, CLO1313_RS14905_CDS_1, CLO1313_RS07640_CDS_1, CLO1313_RS04470_CDS_1, CLO1313_RS12510_CDS_1, CLO1313_RS06920_CDS_1, CLO1313_RS07260_CDS_1, CLO1313_RS03255_CDS_1, CLO1313_RS12515_CDS_1, CLO1313_RS06830_CDS_1